One subsystem of Path2Models BMID000000142833, a genome-scale metabolic model of Salmonella enterica subsp. enterica serovar Typhi str. Ty21a: 2 reactions and 4 genes.
The model assigns no subsystems; reactions are grouped by the KEGG pathway of their KEGG reaction, so a group may be only a fragment of its pathway. Arrows are two-way because the pipeline did not curate directions.

reaction | equation | compartment | EC | gene rule | PMID
D-alanine:D-alanine ligase (ADP-forming) | H(+) + D-alanyl-D-alanine + ADP + phosphate <-> 2 D-alanine zwitterion + ATP | intracellular | 6.3.2.4 | MetaCyc_GH9O_163_MONOMER or MetaCyc_GH9O_3205_MONOMER | -
alanine racemase | D-alanine zwitterion <-> L-alanine zwitterion | intracellular | 5.1.1.1 | MetaCyc_GH9O_1415_MONOMER or MetaCyc_GH9O_5220_MONOMER | -

Subsystem: D-Alanine metabolism